# Cardiolipin Biosynthesis CL(18:1(9Z)/18:0/18:4(6Z,9Z,12Z,15Z)/22:5(7Z,10Z,13Z,16Z,19Z)) (SMP0291929)

Organism: Mus musculus
Category: Metabolite Pathway / Metabolic

## Description
Cardiolipin (CL) is an important component of the inner mitochondrial membrane where it constitutes about 20% of the total lipid composition. It is essential for the optimal function of numerous enzymes that are involved in mitochondrial energy metabolism (Wikipedia). Cardiolipin biosynthesis occurs mainly in the mitochondria, but there also exists an alternative synthesis route for CDP-diacylglycerol that takes place in the endoplasmic reticulum. This second route may supplement this pathway. All membrane-localized enzymes are coloured dark green in the image. First, dihydroxyacetone phosphate (or glycerone phosphate) from glycolysis is used by the cytosolic enzyme glycerol-3-phosphate dehydrogenase [NAD(+)] to synthesize sn-glycerol 3-phosphate. Second, the mitochondrial outer membrane enzyme glycerol-3-phosphate acyltransferase esterifies an acyl-group to the sn-1 position of sn-glycerol 3-phosphate to form 1-acyl-sn-glycerol 3-phosphate (lysophosphatidic acid or LPA). Third, the enzyme 1-acyl-sn-glycerol-3-phosphate acyltransferase converts LPA into phosphatidic acid (PA or 1,2-diacyl-sn-glycerol 3-phosphate) by esterifying an acyl-group to the sn-2 position of the glycerol backbone. PA is then transferred to the inner mitochondrial membrane to continue cardiolipin synthesis. Fourth, magnesium-dependent phosphatidate cytidylyltransferase catalyzes the conversion of PA into CDP-diacylglycerol. Fifth, CDP-diacylglycerol--glycerol-3-phosphate 3-phosphatidyltransferase synthesizes phosphatidylglycerophosphate (PGP). Sixth, phosphatidylglycerophosphatase and protein-tyrosine phosphatase dephosphorylates PGP to form phosphatidylglycerol (PG). Last, cardiolipin synthase catalyzes the synthesis of cardiolipin by transferring a phosphatidyl group from a second CDP-diacylglycerol to PG. It requires a divalent metal cation cofactor.

## References
PMID 3027100, PMID 3755721, PMID 3015943, PMID 1721057, PMID 16682971, PMID 16141072